One subsystem of BiGGr 562_46728, a genome-scale metabolic model of Escherichia coli (genome 562.46728): 38 reactions and 39 genes.
The model file names no subsystems; reactions are grouped by the subsystem or pathway that their identifiers have in BiGG, VMH, KEGG or MetaCyc, so a group may be only a fragment of its pathway.

- N(2)-acetyl-L-ornithine + water -> acetate + L-ornithinium(1+) in the cytosol. acetylornithine deacetylase (EC 3.5.1.14, 3.5.1.16), encoded by OHIPCCOO_05138.
- carbamoyl phosphate(2-) + L-ornithinium(1+) <-> L-citrulline + hydron + hydrogenphosphate in the cytosol. ornithine carbamoyltransferase, encoded by OHIPCCOO_04814 or OHIPCCOO_04814.
- L-aspartate(1-) + ATP(4-) + L-citrulline -> adenosine 5'-monophosphate(2-) + (N(omega)-L-arginino)succinate(1-) + hydron + diphosphate(3-) in the cytosol. argininosuccinate synthase (EC 6.3.4.5), encoded by OHIPCCOO_00642.
- (N(omega)-L-arginino)succinate(1-) <-> L-argininium(1+) + fumarate(2-) in the cytosol. argininosuccinate lyase (EC 4.3.2.1), encoded by OHIPCCOO_05135.
- L-argininium(1+) + hydron -> agmatinium(2+) + carbon dioxide in the cytosol. arginine decarboxylase (EC 4.1.1.19), encoded by OHIPCCOO_04948.
- agmatinium(2+) + water -> 1,4-butanediammonium + carbamimidic acid in the cytosol. agmatinase (EC 3.5.3.11), encoded by OHIPCCOO_00872.
- 2-oxoglutarate(2-) + 1,4-butanediammonium -> 4-ammoniobutanal + L-glutamate(1-) in the cytosol. Putrescine Transaminase (EC 2.6.1.29, 2.6.1.82), encoded by OHIPCCOO_00743.
- 4-ammoniobutanal + water + NAD(1-) -> gamma-aminobutyric acid + 2 hydron + NADH(2-) in the cytosol. Aminobutyraldehyde dehydrogenase (EC 1.2.1.-, 1.2.1.19, 1.2.1.3), encoded by OHIPCCOO_02760.
- gamma-aminobutyric acid + 2-oxoglutarate(2-) -> L-glutamate(1-) + 4-oxobutanoate in the cytosol. 4-aminobutyrate transaminase (EC 2.6.1.19), encoded by OHIPCCOO_01178 or OHIPCCOO_02860.
- N(2)-acetyl-L-ornithine + 2-oxoglutarate(2-) <-> 2-acetamido-5-oxopentanoate + L-glutamate(1-) in the cytosol. acetylornithine transaminase (EC 2.6.1.11), encoded by OHIPCCOO_02336 or OHIPCCOO_00472 or OHIPCCOO_01178 or OHIPCCOO_02860.
- 2-acetamido-5-oxopentanoate + NADP(3-) + hydrogenphosphate <-> N-acetyl-L-gamma-glutamyl phosphate(3-) + hydron + NADPH(4-) in the cytosol. N-acetyl-g-glutamyl-phosphate reductase (EC 1.2.1.38), encoded by OHIPCCOO_05137.
- L-gamma-glutamyl phosphate(2-) + hydron + NADPH(4-) -> L-glutamic 5-semialdehyde zwitterion + NADP(3-) + hydrogenphosphate in the cytosol. glutamate-5-semialdehyde dehydrogenase (EC 1.2.1.41), encoded by OHIPCCOO_04357.
- L-glutamic 5-semialdehyde zwitterion -> (S)-1-pyrroline-5-carboxylate + water + hydron in the cytosol. L-glutamate 5-semialdehyde dehydratase (spontaneous), spontaneous (no gene).
- (S)-S-adenosyl-L-methionine + hydron -> S-adenosylmethioninaminium + carbon dioxide in the cytosol. adenosylmethionine decarboxylase (EC 4.1.1.50), encoded by OHIPCCOO_04558.
- S-adenosylmethioninaminium + 1,4-butanediammonium -> 5'-S-methyl-5'-thioadenosine + hydron + spermidine(3+) in the cytosol. spermidine synthase (EC 2.5.1.16), encoded by OHIPCCOO_04557.
- 5'-S-methyl-5'-thioadenosine + water -> S-methyl-5-thio-D-ribofuranose + adenine in the cytosol. methylthioadenosine nucleosidase (EC 3.2.2.16, 3.2.2.9), encoded by OHIPCCOO_04465.
- (S)-1-pyrroline-5-carboxylate + 2 hydron + NADPH(4-) -> NADP(3-) + L-proline in the cytosol. pyrroline-5-carboxylate reductase (EC 1.5.1.2), encoded by OHIPCCOO_04159.
- water + NADP(3-) + 4-oxobutanoate -> 2 hydron + NADPH(4-) + succinate(2-) in the cytosol. succinate-semialdehyde dehydrogenase (NADP) (EC 1.2.1.16, 1.2.1.79), encoded by OHIPCCOO_02670 or OHIPCCOO_01179.
- 2 water + 2 hydron + N(2)-(3-carboxylatopropionyl)-L-arginine(1-) -> carbon dioxide + 2 ammonium + N(2)-succinyl-L-ornithinate(1-) in the cytosol. Succinylarginine dihydrolase (EC 3.5.3.23), encoded by OHIPCCOO_02339.
- 2-oxoglutarate(2-) + N(2)-succinyl-L-ornithinate(1-) -> L-glutamate(1-) + N-succinyl-L-glutamic 5-semialdehyde(2-) in the cytosol. Succinylornithine transaminase (EC 2.6.1.81), encoded by OHIPCCOO_02336.
- ATP(4-) + L-glutamate(1-) -> ADP(3-) + L-gamma-glutamyl phosphate(2-) in the cytosol. glutamate 5-kinase (EC 2.7.2.11), encoded by OHIPCCOO_04358.
- acetyl-CoA(4-) + L-glutamate(1-) -> N-acetyl-L-glutamate(2-) + coenzyme A(4-) + hydron in the cytosol. N-acetylglutamate synthase (EC 2.3.1.1), encoded by OHIPCCOO_01015.
- N-acetyl-L-glutamate(2-) + ATP(4-) -> N-acetyl-L-gamma-glutamyl phosphate(3-) + ADP(3-) in the cytosol. acetylglutamate kinase (EC 2.7.2.8), encoded by OHIPCCOO_05136.
- hydron + L-ornithinium(1+) -> carbon dioxide + 1,4-butanediammonium in the cytosol. Ornithine Decarboxylase (EC 4.1.1.17), encoded by OHIPCCOO_00845 or OHIPCCOO_03866.
- water + NAD(1-) + N-succinyl-L-glutamic 5-semialdehyde(2-) -> 2 hydron + NADH(2-) + N-(3-carboxylatopropanoyl)-L-glutamate(3-) in the cytosol. Succinylglutamic semialdehyde dehydrogenase (EC 1.2.1.71), encoded by OHIPCCOO_02338.
- water + N-(3-carboxylatopropanoyl)-L-glutamate(3-) -> L-glutamate(1-) + succinate(2-) in the cytosol. Succinylglutamate desuccinylase (EC 3.5.1.96), encoded by OHIPCCOO_02340.
- L-proline + ubiquinone-8 -> (S)-1-pyrroline-5-carboxylate + hydron + ubiquinol-8 in the cytosol. Proline dehydrogenase (q8), encoded by OHIPCCOO_03423.
- (S)-1-pyrroline-5-carboxylate + 2 water + NAD(1-) -> L-glutamate(1-) + hydron + NADH(2-) in the cytosol. 1-pyrroline-5-carboxylate dehydrogenase (EC 1.2.1.88, 1.5.1.12), encoded by OHIPCCOO_03423.
- ATP(4-) + glutathionate(1-) + spermidine(3+) -> ADP(3-) + glutathionylspermidinium(2+) + hydron + hydrogenphosphate in the cytosol. Glutathionylspermidine synthetase (EC 6.3.1.8, 6.3.1.9), encoded by OHIPCCOO_00822.
- glutathionylspermidinium(2+) + water -> glutathionate(1-) + spermidine(3+) in the cytosol. Glutathionylspermidine amidase (EC 3.5.1.-, 3.5.1.78), encoded by OHIPCCOO_00822.
- acetyl-CoA(4-) + spermidine(3+) -> N(1)-acetylspermidinium(2+) + coenzyme A(4-) + hydron in the cytosol. Spermidine acetyltransferase (EC 2.3.1.57), encoded by OHIPCCOO_02505.
- acetyl-CoA(4-) + spermidine(3+) -> coenzyme A(4-) + hydron + N(8)-acetylspermidinium(2+) in the cytosol. Spermidine acetyltransferase (N8) (EC 2.3.1.57, 2.6.1.29), encoded by OHIPCCOO_02505.
- cadaverine(2+) + S-adenosylmethioninaminium -> 5'-S-methyl-5'-thioadenosine + hydron + aminopropylcadaverine(3+) in the cytosol. aminopropylcadaverine synthase (EC 2.5.1, 2.5.1.16), encoded by OHIPCCOO_04557.
- water + NAD(1-) + 4-oxobutanoate -> 2 hydron + NADH(2-) + succinate(2-) in the cytosol. succinate-semialdehyde dehydrogenase (NAD) (EC 1.2.1.16, 1.2.1.24), encoded by OHIPCCOO_02670.
- L-argininium(1+) + succinyl-CoA(5-) -> coenzyme A(4-) + hydron + N(2)-(3-carboxylatopropionyl)-L-arginine(1-) in the cytosol. Arginine succinyltransferase (EC 2.3.1.109), encoded by OHIPCCOO_02337.
- 2 ATP(4-) + L-glutamine + water + hydrogencarbonate -> 2 ADP(3-) + carbamoyl phosphate(2-) + L-glutamate(1-) + 2 hydron + hydrogenphosphate in the cytosol. carbamoyl-phosphate synthase (glutamine-hydrolysing) (EC 6.3.5.5), encoded by OHIPCCOO_04645 and OHIPCCOO_04644.
- L-argininium(1+) + hydron -> agmatinium(2+) + carbon dioxide in the periplasm. arginine decarboxylase (EC 4.1.1.19), encoded by OHIPCCOO_00870.
- water + L-prolinylglycine zwitterion -> glycine + L-proline in the cytosol. aminopeptidase (pro-gly), encoded by OHIPCCOO_01317 or OHIPCCOO_03568 or OHIPCCOO_04808 or OHIPCCOO_04363.

Genes: OHIPCCOO_04357, OHIPCCOO_00743, OHIPCCOO_01178, OHIPCCOO_02860, OHIPCCOO_02670, OHIPCCOO_04558, OHIPCCOO_00872, OHIPCCOO_04948, OHIPCCOO_00642, OHIPCCOO_05137, OHIPCCOO_04557, OHIPCCOO_05138, OHIPCCOO_02337, OHIPCCOO_02340, OHIPCCOO_00822, OHIPCCOO_03423, OHIPCCOO_02505, OHIPCCOO_04159, OHIPCCOO_04814, OHIPCCOO_02336, OHIPCCOO_02338, OHIPCCOO_00472, OHIPCCOO_05135, OHIPCCOO_04645, OHIPCCOO_04644, OHIPCCOO_04358, OHIPCCOO_01179, OHIPCCOO_00870, OHIPCCOO_05136, OHIPCCOO_02339, OHIPCCOO_02760, OHIPCCOO_04465, OHIPCCOO_01015, OHIPCCOO_00845, OHIPCCOO_03866, OHIPCCOO_01317, OHIPCCOO_03568, OHIPCCOO_04808, OHIPCCOO_04363

Subsystem: Arginine and proline metabolism